Enterobacter-Hormaechei (paromita98/RECONSTRUCTION-OF-GENOME-SCALE-METABOLIC-MODEL): ammonia assimilation cycle III
Organism: Enterobacter hormaechei
5 reactions and 2 genes.

1. D-Glutamine amidohydrolase (rxn01153_c0), EC 3.5.1.38, 3.5.1.2
   H2O + D-Glutamine → NH3 + D-Glutamate  (cytosol)
   Genes: NZ_CP035385_1_3058313_3058900

2. glutamine synthetase, putative (rxn31278_c0), EC 6.3.1.2
   NH3 + ATP + Undecaprenyl-diphospho-N-acetylmuramoyl-(N-acetylglucosamine)-L-alanyl-D-glutamyl-L-lysyl-D-alanyl-D-alanine → Phosphate + H+ + ADP + Undecaprenyl-diphospho-N-acetylmuramoyl-(N-acetylglucosamine)-L-alanyl-D-glutaminyl-L-lysyl-D-alanyl-D-alanine  (cytosol)
   Genes: NZ_CP035385_1_4784735_4786123

3. glutamine synthetase, putative (rxn31279_c0), EC 6.3.1.2
   NH3 + ATP + Undecaprenyl-diphospho-N-acetylmuramoyl--N-acetylglucosamine-L-ala-D-glu-meso-2-6-diaminopimeloyl-D-ala-D-ala → Phosphate + H+ + ADP + Undecaprenyl-diphospho-N-acetylmuramoyl-(N-acetylglucosamine)-L-alanyl-D-glutaminyl-meso-2,6-diaminopimeloyl-D-alanyl-D-alanine  (cytosol)
   Genes: NZ_CP035385_1_4784735_4786123

4. L-Glutamate:ammonia ligase (ADP-forming) (rxn00187_c0), EC 6.3.1.2
   NH3 + ATP + L-Glutamate → Phosphate + H+ + ADP + L-Glutamine  (cytosol)
   Genes: NZ_CP035385_1_4784735_4786123

5. L-Glutamine amidohydrolase (rxn00189_c0), EC 3.5.1.38, 3.5.1.2
   H2O + L-Glutamine → NH3 + L-Glutamate  (cytosol)
   Genes: NZ_CP035385_1_3058313_3058900